A KEGG organism pathway
Organism: Lacticaseibacillus zeae (Prokaryotes > Bacteria > Bacilli > Lacticaseibacillus) (part 4 of 5)
The steps and any description are KEGG's general ones. This genome's genes are matched to them by orthology.

Further reactions
- Tetrahydrofolate <=> 5,10-Methenyltetrahydrofolate. 5'-Phosphoribosylglycinamide + 5,10-Methenyltetrahydrofolate + H2O <=> 5'-Phosphoribosyl-N-formylglycinamide + Tetrahydrofolate (R04326, EC 2.1.2.2). Catalysed by phosphoribosylglycinamide formyltransferase 1: KG087_08395.
- Folate <=> Tetrahydrofolate. Tetrahydrofolate + 2 NADP+ <=> Folate + 2 NADPH + 2 H+ (R00940, EC 1.5.1.3). Catalysed by dihydrofolate reductase: KG087_06670.
- Dihydrofolate <=> Folate. Dihydrofolate + NADP+ <=> Folate + NADPH + H+ (R02236, EC 1.5.1.3). Catalysed by dihydrofolate reductase: KG087_06670.
- P1,P4-Bis(5'-adenosyl)tetraphosphate <=> ADP. P1,P4-Bis(5'-adenosyl)tetraphosphate + H2O <=> 2 ADP (R00125, EC 3.6.1.41). Catalysed by bis(5'-nucleosyl)-tetraphosphatase (symmetrical): yqeK (KG087_08050).
- Adenosine <=> Adenine. Adenosine + Orthophosphate <=> Adenine + alpha-D-Ribose 1-phosphate (R01561, EC 2.4.2.1). Catalysed by purine-nucleoside phosphorylase: deoD.
- AMP <=> Adenine. AMP + Diphosphate <=> Adenine + 5-Phospho-alpha-D-ribose 1-diphosphate (R00190, EC 2.4.2.7). Catalysed by adenine phosphoribosyltransferase: KG087_07400.
- ATP <=> dATP. dATP + Thioredoxin disulfide + H2O <=> ATP + Thioredoxin (R02014, EC 1.17.4.2). Catalysed by ribonucleoside-triphosphate reductase (thioredoxin): nrdJ.
- dATP <=> dADP. dATP + Pyruvate <=> dADP + Phosphoenolpyruvate (R01138, EC 2.7.1.40). Catalysed by pyruvate kinase: pyk.
- dADP <=> dAMP. ATP + dAMP <=> ADP + dADP (R01547, EC 2.7.4.3). Catalysed by adenylate kinase: KG087_11935.
- Deoxyadenosine <=> Deoxyinosine. Deoxyadenosine + H2O <=> Deoxyinosine + Ammonia (R02556, EC 3.5.4.4). Catalysed by adenosine deaminase: KG087_10315.
- Deoxyadenosine <=> Adenine. Deoxyadenosine + Orthophosphate <=> Adenine + 2-Deoxy-D-ribose 1-phosphate (R02557, EC 2.4.2.1). Catalysed by purine-nucleoside phosphorylase: deoD.
- ATP <=> dATP. ATP + Formate <=> dATP + CO2 + H2O (R11634, EC 1.1.98.6). Catalysed by ribonucleoside-triphosphate reductase (formate): nrdD.
- L-Methionine <=> L-Methionine S-oxide. L-Methionine + Thioredoxin disulfide + H2O <=> L-Methionine S-oxide + Thioredoxin (R02025, EC 1.8.4.14). Catalysed by L-methionine (R)-S-oxide reductase: KG087_06005.
- Cob(I)yrinate a,c diamide <=> Adenosyl cobyrinate a,c diamide. Cob(I)yrinate a,c diamide + ATP <=> Adenosyl cobyrinate a,c diamide + Triphosphate (R05220, EC 2.5.1.17). Catalysed by cob(I)alamin adenosyltransferase: KG087_10710.
- 1-(5'-Phosphoribosyl)-5-amino-4-imidazolecarboxamide <=> 5-Amino-4-imidazolecarboxyamide. 1-(5'-Phosphoribosyl)-5-amino-4-imidazolecarboxamide + Diphosphate <=> 5-Amino-4-imidazolecarboxyamide + 5-Phospho-alpha-D-ribose 1-diphosphate (R04378, EC 2.4.2.7). Catalysed by adenine phosphoribosyltransferase: KG087_07400.
- Hypoxanthine <=> Deoxyinosine. Deoxyinosine + Orthophosphate <=> Hypoxanthine + 2-Deoxy-D-ribose 1-phosphate (R02748, EC 2.4.2.1). Catalysed by purine-nucleoside phosphorylase: deoD.
- IMP <=> Hypoxanthine. IMP + Diphosphate <=> Hypoxanthine + 5-Phospho-alpha-D-ribose 1-diphosphate (R01132, EC 2.4.2.8). Catalysed by hypoxanthine phosphoribosyltransferase: hpt.
- IMP <=> GMP. IMP + Ammonia + NADP+ <=> GMP + NADPH + H+ (R01134, EC 1.7.1.7). Catalysed by GMP reductase: KG087_04295.
- Dimethylallyl diphosphate <=> tRNA containing 6-isopentenyladenosine. Dimethylallyl diphosphate + tRNA adenine <=> Diphosphate + tRNA containing 6-isopentenyladenosine (R01122, EC 2.5.1.75). Catalysed by tRNA dimethylallyltransferase: miaA (KG087_07885).
- 2-Oxobutanoate <=> Propanoyl-CoA. 2-Oxobutanoate + CoA <=> Propanoyl-CoA + Formate (R06987, EC 2.3.1.54). Catalysed by formate C-acetyltransferase: pflB.
- D-Fructose <=> D-Fructose 6-phosphate. ATP + D-Fructose <=> ADP + D-Fructose 6-phosphate (R00760, EC 2.7.1.4). Catalysed by fructokinase: KG087_01580.
- D-Fructose 1-phosphate <=> Glycerone phosphate. D-Fructose 1-phosphate <=> Glycerone phosphate + D-Glyceraldehyde (R02568, EC 4.1.2.13). Catalysed by fructose-bisphosphate aldolase, class II: KG087_00815, fba.
- D-Fructose 1-phosphate <=> D-Fructose 1,6-bisphosphate. ATP + D-Fructose 1-phosphate <=> ADP + D-Fructose 1,6-bisphosphate (R13203, EC 2.7.1.56). Catalysed by 1-phosphofructokinase: pfkB (KG087_06480).
- D-Mannose <=> D-Mannose 6-phosphate. Protein N(pi)-phospho-L-histidine + D-Mannose <=> Protein histidine + D-Mannose 6-phosphate (R02630, EC 2.7.1.191). Catalysed by mannose PTS system EIIA component: KG087_01490; mannose PTS system EIIAB component: KG087_13820, KG087_14155; mannose PTS system EIIC component: KG087_01480, KG087_13830, KG087_14150; mannose PTS system EIID component: KG087_01485, KG087_13825, KG087_14145.
- D-Fructose <=> D-Fructose 1-phosphate. Protein N(pi)-phospho-L-histidine + D-Fructose <=> Protein histidine + D-Fructose 1-phosphate (R03232, EC 2.7.1.202). Catalysed by fructose PTS system EIIA component: KG087_13075; fructose PTS system EIIBC or EIIC component: KG087_01445, KG087_06475, KG087_13070.
- alpha-D-Glucose <=> beta-D-Glucose (R01602, EC 5.1.3.3). Catalysed by aldose 1-epimerase: KG087_03080.
- beta-D-Glucose <=> beta-D-Glucose 6-phosphate. ATP + beta-D-Glucose <=> ADP + beta-D-Glucose 6-phosphate (R01600, EC 2.7.1.2). Catalysed by glucokinase: KG087_07900.
- alpha-D-Glucose <=> Dextrin. Dextrin + H2O <=> D-Glucose + Dextrin (R01791, EC 3.2.1.10). Catalysed by oligo-1,6-glucosidase: KG087_13545.
- CTP <=> CMP. CTP + H2O <=> CMP + Diphosphate (R00515, EC 3.6.1.-). Catalysed by nucleoside triphosphate pyrophosphatase: maf (KG087_10435).
- Cytidine <=> Uridine. Cytidine + H2O <=> Uridine + Ammonia (R01878, EC 3.5.4.5). Catalysed by cytidine deaminase: KG087_07250.
- Cytidine <=> Cytosine. Cytidine + Orthophosphate <=> Cytosine + alpha-D-Ribose 1-phosphate (R02296, EC 2.4.2.2). Catalysed by pyrimidine-nucleoside phosphorylase: KG087_10310.
- CMP <=> Cytidine. ATP + Cytidine <=> ADP + CMP (R00513, EC 2.7.1.48). Catalysed by uridine kinase: udk (KG087_07950).
- CMP <=> Cytidine. UTP + Cytidine <=> UDP + CMP (R00516). Catalysed by uridine kinase: udk.
- CMP <=> Cytidine. GTP + Cytidine <=> GDP + CMP (R00517, EC 2.7.1.48). Catalysed by uridine kinase: udk.
- CMP <=> Cytidine. dATP + Cytidine <=> dADP + CMP (R01548). Catalysed by uridine kinase: udk.
- CMP <=> Cytidine. dGTP + Cytidine <=> dGDP + CMP (R02091). Catalysed by uridine kinase: udk.
- CMP <=> Cytidine. dCTP + Cytidine <=> dCDP + CMP (R02371). Catalysed by uridine kinase: udk.
- CMP <=> Cytidine. dUTP + Cytidine <=> dUDP + CMP (R02372). Catalysed by uridine kinase: udk.
- CDP <=> CMP. ATP + CMP <=> ADP + CDP (R00512, EC 2.7.4.25). Catalysed by CMP/dCMP kinase: KG087_06620.
- CTP <=> dCTP. dCTP + Thioredoxin disulfide + H2O <=> CTP + Thioredoxin (R02022, EC 1.17.4.2). Catalysed by ribonucleoside-triphosphate reductase (thioredoxin): nrdJ.
- dUTP <=> UTP. dUTP + Thioredoxin disulfide + H2O <=> UTP + Thioredoxin (R02023, EC 1.17.4.2). Catalysed by ribonucleoside-triphosphate reductase (thioredoxin): nrdJ.
- dUDP <=> dUMP. ATP + dUMP <=> ADP + dUDP (R02098, EC 2.7.4.9). Catalysed by dTMP kinase: KG087_10565.
- dUMP <=> dCMP. dCMP + H2O <=> dUMP + Ammonia (R01663, EC 3.5.4.12). Catalysed by dCMP deaminase: KG087_07115.
- dUTP <=> UTP. UTP + Formate <=> dUTP + CO2 + H2O (R11635, EC 1.1.98.6). Catalysed by ribonucleoside-triphosphate reductase (formate): nrdD.
- CTP <=> dCTP. CTP + Formate <=> dCTP + CO2 + H2O (R11636, EC 1.1.98.6). Catalysed by ribonucleoside-triphosphate reductase (formate): nrdD.
- Glutaconyl-1-CoA <=> Crotonoyl-CoA. Glutaconyl-1-CoA <=> Crotonoyl-CoA + CO2 (R03028, EC 1.3.8.6, 7.2.4.5). Catalysed by carboxybiotin decarboxylase: KG087_08920.
- L-Serine <=> Dehydroalanine. L-Serine <=> Dehydroalanine + H2O (R00590, EC 4.3.1.17). Catalysed by L-serine dehydratase: sdaAB, sdaAA.
- L-Serine <=> 5,10-Methylenetetrahydromethanopterin. L-Serine + 5,6,7,8-Tetrahydromethanopterin <=> 5,10-Methylenetetrahydromethanopterin + Glycine + H2O (R09099, EC 2.1.2.1). Catalysed by glycine hydroxymethyltransferase: KG087_05600.
- Chitobiose <=> N-Acetyl-D-glucosamine. Chitobiose + H2O <=> 2 N-Acetyl-D-glucosamine (R00022, EC 3.2.1.52). Catalysed by beta-N-acetylhexosaminidase: KG087_05115; hexosaminidase: KG087_01430.
- Hydroxyproline <=> L-1-Pyrroline-3-hydroxy-5-carboxylate. Hydroxyproline + NAD+ <=> L-1-Pyrroline-3-hydroxy-5-carboxylate + NADH + H+ (R03291, EC 1.5.1.2). Catalysed by pyrroline-5-carboxylate reductase: proC.
- Hydroxyproline <=> L-1-Pyrroline-3-hydroxy-5-carboxylate. Hydroxyproline + NADP+ <=> L-1-Pyrroline-3-hydroxy-5-carboxylate + NADPH + H+ (R03293, EC 1.5.1.2). Catalysed by pyrroline-5-carboxylate reductase: proC.
- alpha-D-Ribose 1-phosphate <=> D-Ribose 5-phosphate (R01057, EC 5.4.2.2, 5.4.2.7). Catalysed by phosphoglucomutase: KG087_04485; phosphopentomutase: KG087_01385, KG087_01810.
- UMP <=> UTP. UTP + H2O <=> UMP + Diphosphate (R00662, EC 3.6.1.-). Catalysed by nucleoside triphosphate pyrophosphatase: maf.
- UMP <=> Uracil. UMP + Diphosphate <=> Uracil + 5-Phospho-alpha-D-ribose 1-diphosphate (R00966, EC 2.4.2.9). Catalysed by uracil phosphoribosyltransferase: upp (KG087_05605); pyrimidine operon attenuation protein / uracil phosphoribosyltransferase: pyrR (KG087_06990).
- UMP <=> Uridine. UTP + Uridine <=> UDP + UMP (R00967). Catalysed by uridine kinase: udk.
- UMP <=> Uridine. GTP + Uridine <=> GDP + UMP (R00968, EC 2.7.1.48). Catalysed by uridine kinase: udk.
- UMP <=> Uridine. ITP + Uridine <=> IDP + UMP (R00970). Catalysed by uridine kinase: udk.
- UMP <=> Uridine. dGTP + Uridine <=> dGDP + UMP (R01880). Catalysed by uridine kinase: udk.
- UMP <=> Uridine. dTTP + Uridine <=> dTDP + UMP (R02097). Catalysed by uridine kinase: udk.
- UMP <=> Uridine. dCTP + Uridine <=> dCDP + UMP (R02327). Catalysed by uridine kinase: udk.
- UMP <=> Uridine. dUTP + Uridine <=> dUDP + UMP (R02332). Catalysed by uridine kinase: udk.
- Thiamin diphosphate <=> Thiamin monophosphate. Thiamin diphosphate + H2O <=> Thiamin monophosphate + Orthophosphate (R00615, EC 3.6.1.-). Catalysed by ribosome biogenesis GTPase / thiamine phosphate phosphatase: rsgA.
- Thiamin diphosphate <=> Thiamin triphosphate. Thiamin diphosphate + ADP <=> Thiamin triphosphate + AMP (R11319, EC 2.7.4.3). Catalysed by adenylate kinase: KG087_11935.
- Inositol 1-phosphate <=> myo-Inositol. Inositol 1-phosphate + H2O <=> myo-Inositol + Orthophosphate (R01185, EC 3.1.3.25). Catalysed by myo-inositol-1(or 4)-monophosphatase: KG087_06325.
- myo-Inositol <=> 2,4,6/3,5-Pentahydroxycyclohexanone. myo-Inositol + NAD+ <=> 2,4,6/3,5-Pentahydroxycyclohexanone + NADH + H+ (R01183, EC 1.1.1.18). Catalysed by myo-inositol 2-dehydrogenase / D-chiro-inositol 1-dehydrogenase: KG087_01155, iolG (KG087_01160).
- 2,4,6/3,5-Pentahydroxycyclohexanone <=> 3D-3,5/4-Trihydroxycyclohexane-1,2-dione. 2,4,6/3,5-Pentahydroxycyclohexanone <=> 3D-3,5/4-Trihydroxycyclohexane-1,2-dione + H2O (R02782, EC 4.2.1.44). Catalysed by inosose dehydratase: iolE (KG087_01165).
- 3D-3,5/4-Trihydroxycyclohexane-1,2-dione <=> 5-Deoxy-D-glucuronate. 3D-3,5/4-Trihydroxycyclohexane-1,2-dione + H2O <=> 5-Deoxy-D-glucuronate (R08603, EC 3.7.1.22). Catalysed by 3D-(3,5/4)-trihydroxycyclohexane-1,2-dione acylhydrolase (decyclizing): iolD (KG087_01150).
- 5-Deoxy-D-glucuronate <=> 2-Deoxy-5-keto-D-gluconic acid (R08503, EC 5.3.1.30). Catalysed by 5-deoxy-glucuronate isomerase: iolB (KG087_01140).
- D-Tagaturonate <=> D-Fructuronate (R11624, EC 5.1.2.7). Catalysed by tagaturonate epimerase: KG087_13415.
- Links Ubiquinol and Ubiquinone. 2 Ubiquinol + Oxygen + 4 H+ <=> 2 Ubiquinone + 2 H2O + 4 H+ (R11325, EC 7.1.1.7). Catalysed by cytochrome bd ubiquinol oxidase subunit I: KG087_00050, KG087_10305; cytochrome bd ubiquinol oxidase subunit II: cydB (KG087_00055), cydB (KG087_10300).
- meso-2,6-Diaminoheptanedioate <=> UDP-N-acetylmuramoyl-L-alanyl-gamma-D-glutamyl-meso-2,6-diaminopimelate. ATP + UDP-N-acetylmuramoyl-L-alanyl-D-glutamate + meso-2,6-Diaminoheptanedioate <=> ADP + Orthophosphate + UDP-N-acetylmuramoyl-L-alanyl-gamma-D-glutamyl-meso-2,6-diaminopimelate (R02788, EC 6.3.2.13). Catalysed by UDP-N-acetylmuramoyl-L-alanyl-D-glutamate--2,6-diaminopimelate ligase: KG087_01110.
- UDP-N-acetylmuramoyl-L-alanyl-gamma-D-glutamyl-meso-2,6-diaminopimelate <=> UDP-N-acetylmuramoyl-L-alanyl-D-glutamyl-6-carboxy-L-lysyl-D-alanyl-D-alanine. ATP + UDP-N-acetylmuramoyl-L-alanyl-gamma-D-glutamyl-meso-2,6-diaminopimelate + D-Alanyl-D-alanine <=> ADP + Orthophosphate + UDP-N-acetylmuramoyl-L-alanyl-D-glutamyl-6-carboxy-L-lysyl-D-alanyl-D-alanine (R04617, EC 6.3.2.10). Catalysed by UDP-N-acetylmuramoyl-tripeptide--D-alanyl-D-alanine ligase: KG087_12335.
- UDP-N-acetylmuramoyl-L-alanyl-D-glutamyl-6-carboxy-L-lysyl-D-alanyl-D-alanine <=> Undecaprenyl-diphospho-N-acetylmuramoyl-L-alanyl-D-glutamyl-meso-2,6-diaminopimeloyl-D-alanyl-D-alanine. UDP-N-acetylmuramoyl-L-alanyl-D-glutamyl-6-carboxy-L-lysyl-D-alanyl-D-alanine + di-trans,poly-cis-Undecaprenyl phosphate <=> UMP + Undecaprenyl-diphospho-N-acetylmuramoyl-L-alanyl-D-glutamyl-meso-2,6-diaminopimeloyl-D-alanyl-D-alanine (R05630, EC 2.7.8.13). Catalysed by phospho-N-acetylmuramoyl-pentapeptide-transferase: mraY (KG087_06130).
- Undecaprenyl-diphospho-N-acetylmuramoyl-L-alanyl-D-glutamyl-meso-2,6-diaminopimeloyl-D-alanyl-D-alanine <=> Undecaprenyl-diphospho-N-acetylmuramoyl-(N-acetylglucosamine)-L-alanyl-D-glutamyl-meso-2,6-diaminopimeloyl-D-alanyl-D-alanine. Undecaprenyl-diphospho-N-acetylmuramoyl-L-alanyl-D-glutamyl-meso-2,6-diaminopimeloyl-D-alanyl-D-alanine + UDP-N-acetyl-alpha-D-glucosamine <=> Undecaprenyl-diphospho-N-acetylmuramoyl-(N-acetylglucosamine)-L-alanyl-D-glutamyl-meso-2,6-diaminopimeloyl-D-alanyl-D-alanine + UDP (R05032, EC 2.4.1.227). Catalysed by UDP-N-acetylglucosamine--N-acetylmuramyl-(pentapeptide) pyrophosphoryl-undecaprenol N-acetylglucosamine transferase: murG (KG087_06140).
- Sucrose <=> D-Glucose + D-Fructose. Sucrose + H2O <=> D-Fructose + D-Glucose (R00801, EC 3.2.1.10, 3.2.1.20, 3.2.1.26). Catalysed by oligo-1,6-glucosidase: KG087_13545; alpha-glucosidase: KG087_09835, KG087_12520; beta-fructofuranosidase: KG087_09845.
- alpha,alpha'-Trehalose 6-phosphate <=> D-Glucose. H2O + alpha,alpha'-Trehalose 6-phosphate <=> D-Glucose + D-Glucose 6-phosphate (R00837, EC 3.2.1.93). Catalysed by trehalose-6-phosphate hydrolase: treC (KG087_02850), treC (KG087_12575).
- Cellobiose <=> D-Glucose. Cellobiose + H2O <=> 2 D-Glucose (R00306, EC 3.2.1.21). Catalysed by beta-glucosidase: KG087_03265.
- Cellodextrin <=> Cellobiose. Cellodextrin + (n-2) H2O <=> (n-2) D-Glucose + Cellobiose (R02887, EC 3.2.1.21). Catalysed by beta-glucosidase: KG087_03265.
- beta-D-Glucoside <=> D-Glucose. beta-D-Glucoside + H2O <=> D-Glucose + ROH (R03527, EC 3.2.1.21). Catalysed by beta-glucosidase: KG087_03265.
- L-Xylulose <=> L-Xylulose 1-phosphate. ATP + L-Xylulose <=> ADP + L-Xylulose 1-phosphate (R01902, EC 2.7.1.5). Catalysed by rhamnulokinase: KG087_13265, rhaB (KG087_13475).
- L-Xylulose 1-phosphate <=> Glycolaldehyde. L-Xylulose 1-phosphate <=> Glycerone phosphate + Glycolaldehyde (R01785, EC 4.1.2.19). Catalysed by rhamnulose-1-phosphate aldolase: rhaD (KG087_09245), rhaD (KG087_13460).
- (Indol-3-yl)acetamide <=> Indole-3-acetate. (Indol-3-yl)acetamide + H2O <=> Indole-3-acetate + Ammonia (R03096, EC 3.5.1.4). Catalysed by amidase: KG087_10705.
- 3-Hydroxyanthranilate <=> Cinnavalininate. 2 3-Hydroxyanthranilate + 4 Oxygen <=> Cinnavalininate + 2 Superoxide + 2 Hydrogen peroxide + 2 H+ (R02670, EC 1.11.1.6). Catalysed by catalase: KG087_13240.
- Nicotinate D-ribonucleotide <=> Nicotinate. Nicotinate D-ribonucleotide + Diphosphate + ADP + Orthophosphate <=> Nicotinate + 5-Phospho-alpha-D-ribose 1-diphosphate + ATP + H2O + H+ (R01724, EC 6.3.4.21). Catalysed by nicotinate phosphoribosyltransferase: KG087_08640.
- Nicotinate D-ribonucleoside <=> Nicotinate. Nicotinate D-ribonucleoside + Orthophosphate <=> Nicotinate + alpha-D-Ribose 1-phosphate + H+ (R02295, EC 2.4.2.1). Catalysed by purine-nucleoside phosphorylase: deoD.
- NAD+ <=> NADP+. ATP + NAD+ <=> ADP + NADP+ (R00104, EC 2.7.1.23). Catalysed by NAD+ kinase: KG087_04255.
- NAD+ <=> Nicotinamide. NAD+ + Histone N6-acetyl-L-lysine + H2O <=> Nicotinamide + Histone-L-lysine + O-Acetyl-ADP-ribose + H+ (R10633, EC 2.3.1.286). Catalysed by NAD-dependent protein deacetylase/lipoamidase: KG087_06415, KG087_12955.
- NAD+ <=> Nicotinamide. NAD+ + Protein N6-acetyl-L-lysine + H2O <=> Nicotinamide + Protein lysine + O-Acetyl-ADP-ribose + H+ (R10634, EC 2.3.1.286). Catalysed by NAD-dependent protein deacetylase/lipoamidase: KG087_06415, KG087_12955.
- dGDP <=> dGTP. dGTP + Pyruvate <=> dGDP + Phosphoenolpyruvate (R01858, EC 2.7.1.40). Catalysed by pyruvate kinase: pyk.
- dGDP <=> dGMP. ATP + dGMP <=> ADP + dGDP (R02090, EC 2.7.4.8). Catalysed by guanylate kinase: gmk, KG087_09415.
- dCDP <=> dCMP. ATP + dCMP <=> ADP + dCDP (R01665, EC 2.7.4.25). Catalysed by CMP/dCMP kinase: KG087_06620.
- L-Alanine <=> Pyruvate. L-Alanine + NAD+ + H2O <=> Pyruvate + Ammonia + NADH + H+ (R00396, EC 1.4.1.1). Catalysed by alanine dehydrogenase: ald (KG087_10200).
- L-Alanine <=> D-Alanine (R00401, EC 5.1.1.1). Catalysed by alanine racemase: KG087_12320.
- 2,3-Dihydroxytoluene <=> 2-Hydroxy-6-keto-2,4-heptadienoate. 2,3-Dihydroxytoluene + Oxygen <=> 2-Hydroxy-6-keto-2,4-heptadienoate (R04089, EC 1.13.11.2). Catalysed by catechol 2,3-dioxygenase: KG087_05565.
- 4-Guanidinobutanamide <=> 4-Guanidinobutanoate. 4-Guanidinobutanamide + H2O <=> 4-Guanidinobutanoate + Ammonia (R03180, EC 3.5.1.4). Catalysed by amidase: KG087_10705.
- D-Gluconic acid <=> 6-Phospho-D-gluconate. ATP + D-Gluconic acid <=> ADP + 6-Phospho-D-gluconate (R01737, EC 2.7.1.12). Catalysed by gluconokinase: gntK (KG087_01200).
- 2-Dehydro-3-deoxy-D-gluconate <=> (4S)-4,6-Dihydroxy-2,5-dioxohexanoate. 2-Dehydro-3-deoxy-D-gluconate + NAD+ <=> (4S)-4,6-Dihydroxy-2,5-dioxohexanoate + NADH + H+ (R01542, EC 1.1.1.127). Catalysed by 2-dehydro-3-deoxy-D-gluconate 5-dehydrogenase: kduD (KG087_13620).
- O-Phospho-L-serine <=> L-Cysteine. O-Phospho-L-serine + Hydrogen sulfide <=> L-Cysteine + Orthophosphate (R07274, EC 2.5.1.47). Catalysed by cysteine synthase: cysK, KG087_02720.
- Thiamine <=> 5-(2-Hydroxyethyl)-4-methylthiazole + 4-Amino-5-hydroxymethyl-2-methylpyrimidine. Thiamine + H2O <=> 4-Amino-5-hydroxymethyl-2-methylpyrimidine + 5-(2-Hydroxyethyl)-4-methylthiazole + H+ (R02133, EC 3.5.99.2). Catalysed by thiaminase (transcriptional activator TenA): tenA (KG087_01615).
- 4-Amino-5-aminomethyl-2-methylpyrimidine <=> 4-Amino-5-hydroxymethyl-2-methylpyrimidine. 4-Amino-5-aminomethyl-2-methylpyrimidine + H2O <=> 4-Amino-5-hydroxymethyl-2-methylpyrimidine + Ammonia (R09993, EC 3.5.99.2). Catalysed by thiaminase (transcriptional activator TenA): tenA.
- Thymine <=> Thymidine. Thymidine + Orthophosphate <=> Thymine + 2-Deoxy-D-ribose 1-phosphate (R01570, EC 2.4.2.2). Catalysed by pyrimidine-nucleoside phosphorylase: KG087_10310.
- Thymidine <=> dTMP. ATP + Thymidine <=> ADP + dTMP (R01567, EC 2.7.1.21). Catalysed by thymidine kinase: KG087_05580.
- dTTP <=> dTMP. dTTP + H2O <=> dTMP + Diphosphate (R11323, EC 3.6.1.-). Catalysed by nucleoside triphosphate pyrophosphatase: maf.
- 3-Oxopimeloyl-CoA <=> Glutaryl-CoA. 3-Oxopimeloyl-CoA + CoA <=> Glutaryl-CoA + Acetyl-CoA (R05586, EC 2.3.1.16). Catalysed by acetyl-CoA acyltransferase: KG087_12140.
- Biotin <=> Biotinyl-5'-AMP. ATP + Biotin <=> Diphosphate + Biotinyl-5'-AMP (R01074, EC 6.3.4.15). Catalysed by BirA family transcriptional regulator, biotin operon repressor / biotin---[acetyl-CoA-carboxylase] ligase: KG087_03810.
- Biotinyl-5'-AMP <=> Holo-[carboxylase]. Biotinyl-5'-AMP + Apo-[carboxylase] <=> AMP + Holo-[carboxylase] (R05145, EC 6.3.4.15). Catalysed by BirA family transcriptional regulator, biotin operon repressor / biotin---[acetyl-CoA-carboxylase] ligase: KG087_03810.
- HCO3- <=> CO2. HCO3- + H+ <=> CO2 + H2O (R10092, EC 4.2.1.1). Catalysed by carbonic anhydrase: KG087_02960.
- Starch <=> Dextrin. Starch <=> Dextrin + Maltose (R02112, EC 3.2.1.133). Catalysed by cyclomaltodextrinase / maltogenic alpha-amylase / neopullulanase: KG087_04605.
- Cyclomaltodextrin <=> Maltodextrin. Cyclomaltodextrin + H2O <=> Maltodextrin (R03122, EC 3.2.1.54). Catalysed by cyclomaltodextrinase / maltogenic alpha-amylase / neopullulanase: KG087_04605.
- Maltodextrin <=> Maltose. Maltodextrin + H2O <=> Maltose (R11262, EC 3.2.1.133). Catalysed by cyclomaltodextrinase / maltogenic alpha-amylase / neopullulanase: KG087_04605.
- Maltose <=> D-Glucose. Maltose + H2O <=> 2 D-Glucose (R00028, EC 3.2.1.20). Catalysed by alpha-glucosidase: KG087_09835, KG087_12520.
- Maltose <=> D-Glucose. Maltose + Orthophosphate <=> D-Glucose + beta-D-Glucose 1-phosphate (R01555, EC 2.4.1.8). Catalysed by maltose phosphorylase: KG087_04610.
- Tetrahydrobiopterin <=> 7,8-Dihydrobiopterin. Tetrahydrobiopterin + NADP+ <=> 7,8-Dihydrobiopterin + NADPH + H+ (R11765, EC 1.5.1.3). Catalysed by dihydrofolate reductase: KG087_06670.
- Naringenin 7-O-beta-D-glucoside <=> Naringin. Naringin + H2O <=> Naringenin 7-O-beta-D-glucoside + beta-L-Rhamnose (R13064, EC 3.2.1.40). Catalysed by alpha-L-rhamnosidase: KG087_11590.
- Naringenin <=> Naringenin 7-O-beta-D-glucoside. Naringenin 7-O-beta-D-glucoside + H2O <=> Naringenin + beta-D-Glucose (R13081, EC 3.2.1.21). Catalysed by beta-glucosidase: KG087_03265.
- (S)-4-Hydroxymandelonitrile <=> Dhurrin. Dhurrin + H2O <=> (S)-4-Hydroxymandelonitrile + beta-D-Glucose (R10035, EC 3.2.1.21). Catalysed by beta-glucosidase: KG087_03265.
- Reduced FMN <=> FMN. Reduced FMN + NADP+ <=> FMN + NADPH + H+ (R05706, EC 1.5.1.38). Catalysed by FMN reductase (NADPH): KG087_08965.
- Propanoate <=> Propanoyl phosphate. ATP + Propanoate <=> ADP + Propanoyl phosphate (R01353, EC 2.7.2.1). Catalysed by acetate kinase: KG087_00800, KG087_10170.
- D-Galactosamine 6-phosphate <=> D-Tagatose 6-phosphate. D-Galactosamine 6-phosphate + H2O <=> D-Tagatose 6-phosphate + Ammonia (R08365, EC 3.5.99.-). Catalysed by D-galactosamine 6-phosphate deaminase/isomerase: KG087_01460.
- D-Tagatose 6-phosphate <=> D-Tagatose 1,6-bisphosphate. D-Tagatose 6-phosphate + ATP <=> D-Tagatose 1,6-bisphosphate + ADP (R03236, EC 2.7.1.11, 2.7.1.144). Catalysed by 6-phosphofructokinase 1: pfkA; tagatose 6-phosphate kinase: KG087_01495, lacC (KG087_03125).
- D-Tagatose 1,6-bisphosphate <=> D-Glyceraldehyde 3-phosphate. D-Tagatose 1,6-bisphosphate <=> Glycerone phosphate + D-Glyceraldehyde 3-phosphate (R01069, EC 4.1.2.40). Catalysed by tagatose 1,6-diphosphate aldolase: KG087_03130, KG087_12895.
- D-Tagatose 6-phosphate <=> D-Tagatose 1,6-bisphosphate. CTP + D-Tagatose 6-phosphate <=> CDP + D-Tagatose 1,6-bisphosphate (R03237, EC 2.7.1.11). Catalysed by 6-phosphofructokinase 1: pfkA.
- D-Tagatose 6-phosphate <=> D-Tagatose 1,6-bisphosphate. UTP + D-Tagatose 6-phosphate <=> UDP + D-Tagatose 1,6-bisphosphate (R03238, EC 2.7.1.11). Catalysed by 6-phosphofructokinase 1: pfkA.
- D-Tagatose 6-phosphate <=> D-Tagatose 1,6-bisphosphate. ITP + D-Tagatose 6-phosphate <=> IDP + D-Tagatose 1,6-bisphosphate (R03239, EC 2.7.1.11). Catalysed by 6-phosphofructokinase 1: pfkA.
- myo-Inositol 4-phosphate <=> myo-Inositol. myo-Inositol 4-phosphate + H2O <=> myo-Inositol + Orthophosphate (R01186, EC 3.1.3.25). Catalysed by myo-inositol-1(or 4)-monophosphatase: KG087_06325.
- Glycerone <=> Glycerone phosphate. Phosphoenolpyruvate + Glycerone <=> Pyruvate + Glycerone phosphate (R01012, EC 2.7.1.121). Catalysed by phosphoenolpyruvate---glycerone phosphotransferase subunit DhaK: dhaK (KG087_02105); phosphoenolpyruvate---glycerone phosphotransferase subunit DhaL: dhaL (KG087_02100); phosphoenolpyruvate---glycerone phosphotransferase subunit DhaM: dhaM (KG087_02095).
- Glycerone <=> Glycerol. Glycerol + NAD+ <=> Glycerone + NADH + H+ (R01034, EC 1.1.1.6). Catalysed by glycerol dehydrogenase: KG087_13510.
- 3,4-Dihydroxymandelaldehyde <=> 3,4-Dihydroxyphenylethyleneglycol. 3,4-Dihydroxyphenylethyleneglycol + NAD+ <=> 3,4-Dihydroxymandelaldehyde + NADH + H+ (R04880, EC 1.1.1.1). Catalysed by acetaldehyde dehydrogenase / alcohol dehydrogenase: adhE.
- 3'-Phosphoadenylyl sulfate <=> Adenylyl sulfate. 3'-Phosphoadenylyl sulfate + H2O <=> Adenylyl sulfate + Orthophosphate (R00508, EC 3.1.3.7). Catalysed by bifunctional oligoribonuclease and PAP phosphatase NrnA: KG087_03640, KG087_13850.
- Galactitol <=> Galactitol 1-phosphate. Galactitol + Protein N(pi)-phospho-L-histidine <=> Galactitol 1-phosphate + Protein histidine (R05570, EC 2.7.1.200). Catalysed by galactitol PTS system EIIA component: KG087_01510, KG087_01720, KG087_01955, KG087_12890, KG087_13345, KG087_13450, KG087_13785; galactitol PTS system EIIB component: KG087_01515, KG087_01725, KG087_01965, KG087_13340, KG087_13780; galactitol PTS system EIIC component: KG087_01505, KG087_01730, KG087_01960, KG087_13775.
- Lactose <=> Lactose 6'-phosphate. Protein N(pi)-phospho-L-histidine + Lactose <=> Protein histidine + Lactose 6'-phosphate (R04393, EC 2.7.1.207). Catalysed by lactose PTS system EIIA component: KG087_14595, KG087_14630; lactose PTS system EIICB component: KG087_14605, KG087_14640.
- Lactose 6'-phosphate <=> D-Galactose 6-phosphate. Lactose 6'-phosphate + H2O <=> beta-D-Glucose + D-Galactose 6-phosphate (R03256, EC 3.2.1.85). Catalysed by 6-phospho-beta-galactosidase: lacG (KG087_14600), lacG (KG087_14635).
- D-Galactose 6-phosphate <=> D-Tagatose 6-phosphate (R03240, EC 5.3.1.26). Catalysed by galactose-6-phosphate isomerase: lacB (KG087_02885), lacA (KG087_02890), lacB (KG087_03135), lacA (KG087_03140).
- Raffinose <=> Sucrose. Raffinose + H2O <=> D-Galactose + Sucrose (R01103, EC 3.2.1.22). Catalysed by alpha-galactosidase: KG087_04875, KG087_09695.
- Raffinose <=> Melibiose. Raffinose + H2O <=> Melibiose + D-Fructose (R02410, EC 3.2.1.26). Catalysed by beta-fructofuranosidase: KG087_09845.
- Melibiose <=> D-Glucose. Melibiose + H2O <=> D-Galactose + D-Glucose (R01101, EC 3.2.1.22). Catalysed by alpha-galactosidase: KG087_04875, KG087_09695.
- Stachyose <=> D-Gal alpha 1->6D-Gal alpha 1->6D-Glucose. Stachyose + H2O <=> D-Gal alpha 1->6D-Gal alpha 1->6D-Glucose + D-Fructose (R03635, EC 3.2.1.26). Catalysed by beta-fructofuranosidase: KG087_09845.
- D-Gal alpha 1->6D-Gal alpha 1->6D-Glucose <=> D-Galactose. D-Gal alpha 1->6D-Gal alpha 1->6D-Glucose + H2O <=> D-Galactose + Melibiose (R05549, EC 3.2.1.22). Catalysed by alpha-galactosidase: KG087_04875, KG087_09695.
- Raffinose <=> Stachyose. Stachyose + H2O <=> Raffinose + D-Galactose (R03634, EC 3.2.1.22). Catalysed by alpha-galactosidase: KG087_04875, KG087_09695.
- sn-Glycerol 3-phosphate <=> Glycerone phosphate. sn-Glycerol 3-phosphate + NAD+ <=> Glycerone phosphate + NADH + H+ (R00842, EC 1.1.1.94). Catalysed by glycerol-3-phosphate dehydrogenase (NAD(P)+): KG087_04475.
- sn-Glycerol 3-phosphate <=> Glycerone phosphate. sn-Glycerol 3-phosphate + NADP+ <=> Glycerone phosphate + NADPH + H+ (R00844, EC 1.1.1.94). Catalysed by glycerol-3-phosphate dehydrogenase (NAD(P)+): KG087_04475.

Name of this pathway: Metabolic pathways - Lacticaseibacillus zeae
KEGG pathway lze01100
